One subsystem of Zymomonas_mobilis_subsp__mobilis_ATCC_10988_SEED_model (Waschina/gapseqEval), a genome-scale metabolic model of Zymomonas mobilis: 5 reactions.
The model file names no subsystems; reactions are grouped by the subsystem or pathway that their identifiers have in BiGG, VMH, KEGG or MetaCyc, so a group may be only a fragment of its pathway.

1. deamido NAD plus ammonia ligase AMP forming, EC 6.3.1.5, 6.3.5.1
   PPi + AMP + 2 H+ + NAD → NH3 + ATP + Deamido-NAD  (cytosol_0)
   Genes: unknown gene

2. ATP:nicotinamide-nucleotide adenylyltransferase, EC 2.7.7.1, 2.7.7.18
   PPi + Deamido-NAD → ATP + Nicotinate ribonucleotide  (cytosol_0)
   Genes: unknown gene

3. ATP:NAD+ 2'-phosphotransferase, EC 2.7.1.23
   NAD + ATP ⇌ ADP + NADP + H+  (cytosol_0)
   Genes: unknown gene

4. Nicotinamide amidohydrolase, EC 3.5.1.19, 3.5.1.4
   NH3 + Niacin → Nicotinamide + H2O  (cytosol_0)
   Genes: unknown gene

5. NAD+ glycohydrolase, EC 3.2.2.5, 3.2.2.6
   ADPribose + H+ + Nicotinamide → H2O + NAD  (cytosol_0)
   Genes: unknown gene

Subsystem: Nicotinate and nicotinamide metabolism